Vibrionaceae_NWS_MAG_00017_testmultiplegenomes (TheMEMOLab/SalmonMicrobialGenomeAtlas_SMGA): Citrate cycle (TCA cycle)
Organism: an organism or community that the file does not name
10 reactions and 12 genes.
The model file names no subsystems; reactions are grouped by the subsystem or pathway that their identifiers have in BiGG, VMH, KEGG or MetaCyc, so a group may be only a fragment of its pathway.

1. acetyl CoA oxaloacetate C acetyltransferase thioester hydrolysing (R_rxn00256), EC 2.3.3.1, 2.3.3.16, 2.3.3.3
   H2O + Acetyl-CoA + Oxaloacetate → H+ + Coenzyme A + Citrate  (cytosol)
   Genes: Vibrionaceae_NWS_MAG_00017__testmultiplegenomes.RAST.CDS.1482

2. citrate hydro lyase cis aconitate forming (R_rxn00974), EC 4.2.1.3, 4.2.1.4
   Citrate ⇌ H2O + Cis-Aconitate  (cytosol)
   Genes: Vibrionaceae_NWS_MAG_00017__testmultiplegenomes.RAST.CDS.3000

3. isocitrate hydro lyase cis aconitate forming (R_rxn01388), EC 4.2.1.3
   Isocitrate ⇌ H2O + Cis-Aconitate  (cytosol)
   Genes: Vibrionaceae_NWS_MAG_00017__testmultiplegenomes.RAST.CDS.3000

4. Succinate CoA ligase ADP forming (R_rxn00285), EC 6.2.1.5
   ATP + Coenzyme A + Succinate ⇌ ADP + Phosphate + Succinyl-CoA  (cytosol)
   Genes: Vibrionaceae_NWS_MAG_00017__testmultiplegenomes.RAST.CDS.2700 and (Vibrionaceae_NWS_MAG_00017__testmultiplegenomes.RAST.CDS.2972 or Vibrionaceae_NWS_MAG_00017__testmultiplegenomes.RAST.CDS.2699)

5. succinyl CoA enzyme N6 dihydrolipoyllysine S succinyltransferase (R_rxn01872), EC 2.3.1.61
   Succinyl-CoA + Dihydrolipoamide ⇌ Coenzyme A + S-Succinyldihydrolipoamide  (cytosol)
   Genes: Vibrionaceae_NWS_MAG_00017__testmultiplegenomes.RAST.CDS.2701

6. R03316 (R_rxn02376), EC 1.2.4.2
   3-Carboxy-1-hydroxypropyl-ThPP + Lipoamide ⇌ Thiamine diphosphate + S-Succinyldihydrolipoamide  (cytosol)
   Genes: Vibrionaceae_NWS_MAG_00017__testmultiplegenomes.RAST.CDS.2704 or Vibrionaceae_NWS_MAG_00017__testmultiplegenomes.RAST.CDS.2703 or Vibrionaceae_NWS_MAG_00017__testmultiplegenomes.RAST.CDS.2702

7. R00621 (R_rxn00441), EC 1.2.4.2
   H+ + Thiamine diphosphate + 2-Oxoglutarate → CO2 + 3-Carboxy-1-hydroxypropyl-ThPP  (cytosol)
   Genes: Vibrionaceae_NWS_MAG_00017__testmultiplegenomes.RAST.CDS.2702 or Vibrionaceae_NWS_MAG_00017__testmultiplegenomes.RAST.CDS.2703 or Vibrionaceae_NWS_MAG_00017__testmultiplegenomes.RAST.CDS.2704

8. S malate hydro lyase fumarate forming (R_rxn00799), EC 4.2.1.2
   L-Malate ⇌ H2O + Fumarate  (cytosol)
   Genes: Vibrionaceae_NWS_MAG_00017__testmultiplegenomes.RAST.CDS.1848

9. Isocitrate NADP plus oxidoreductase (R_rxn01387), EC 1.1.1.42
   Nicotinamide adenine dinucleotide phosphate + Isocitrate ⇌ H+ + Nicotinamide adenine dinucleotide phosphate - reduced + Oxalatosuccinate(3-)  (cytosol)
   Genes: Vibrionaceae_NWS_MAG_00017__testmultiplegenomes.RAST.CDS.2543 or Vibrionaceae_NWS_MAG_00017__testmultiplegenomes.RAST.CDS.461

10. oxalosuccinate carboxy lyase 2 oxoglutarate forming (R_rxn00199), EC 1.1.1.42, 4.1.1.-
   H+ + Oxalatosuccinate(3-) → CO2 + 2-Oxoglutarate  (cytosol)
   Genes: Vibrionaceae_NWS_MAG_00017__testmultiplegenomes.RAST.CDS.2543 or Vibrionaceae_NWS_MAG_00017__testmultiplegenomes.RAST.CDS.461

Genes: Vibrionaceae_NWS_MAG_00017__testmultiplegenomes.RAST.CDS.2543, Vibrionaceae_NWS_MAG_00017__testmultiplegenomes.RAST.CDS.461, Vibrionaceae_NWS_MAG_00017__testmultiplegenomes.RAST.CDS.1482, Vibrionaceae_NWS_MAG_00017__testmultiplegenomes.RAST.CDS.2700, Vibrionaceae_NWS_MAG_00017__testmultiplegenomes.RAST.CDS.2972, Vibrionaceae_NWS_MAG_00017__testmultiplegenomes.RAST.CDS.2699, Vibrionaceae_NWS_MAG_00017__testmultiplegenomes.RAST.CDS.2702, Vibrionaceae_NWS_MAG_00017__testmultiplegenomes.RAST.CDS.2703, Vibrionaceae_NWS_MAG_00017__testmultiplegenomes.RAST.CDS.2704, Vibrionaceae_NWS_MAG_00017__testmultiplegenomes.RAST.CDS.1848, Vibrionaceae_NWS_MAG_00017__testmultiplegenomes.RAST.CDS.3000, Vibrionaceae_NWS_MAG_00017__testmultiplegenomes.RAST.CDS.2701